KBase model GCF_000009985.1: Pentose phosphate pathway
Organism: Paramagnetospirillum magneticum AMB-1
5 reactions and 7 genes.
The model file names no subsystems; reactions are grouped by the subsystem or pathway that their identifiers have in BiGG, VMH, KEGG or MetaCyc, so a group may be only a fragment of its pathway.

1. sedoheptulose-7-phosphate:D-glyceraldehyde-3-phosphate glyceronetransferase (rxn01333_c0), EC 2.2.1.2
   Glyceraldehyde3-phosphate + Sedoheptulose7-phosphate ⇌ D-fructose-6-phosphate + D-Erythrose4-phosphate  (cytosol)
   Genes: AMB_RS16385

2. Sedoheptulose-7-phosphate:D-glyceraldehyde-3-phosphate glycolaldehyde transferase (rxn01200_c0), EC 2.2.1.1
   Glyceraldehyde3-phosphate + Sedoheptulose7-phosphate ⇌ ribose-5-phosphate + D-Xylulose5-phosphate  (cytosol)
   Genes: AMB_RS06990 or AMB_RS00340 or AMB_RS00335

3. D-ribose-5-phosphate aldose-ketose-isomerase (rxn00777_c0), EC 5.3.1.6
   ribose-5-phosphate ⇌ D-Ribulose5-phosphate  (cytosol)
   Genes: AMB_RS11810

4. D-Ribulose-5-phosphate 3-epimerase (rxn01116_c0), EC 5.1.3.1
   D-Ribulose5-phosphate ⇌ D-Xylulose5-phosphate  (cytosol)
   Genes: AMB_RS06980

5. ATP:D-ribose-5-phosphate diphosphotransferase (rxn00770_c0), EC 2.7.6.1
   ATP + ribose-5-phosphate ⇌ AMP + H+ + PRPP  (cytosol)
   Genes: AMB_RS03050